One subsystem of Gut microbiome atlas model msp_0132, a genome-scale metabolic model of Coprobacillus cateniformis (metagenomic species pangenome msp_0132): 66 reactions.
The model file names no subsystems; reactions are grouped by the subsystem or pathway that their identifiers have in BiGG, VMH, KEGG or MetaCyc, so a group may be only a fragment of its pathway.

1. ATP phosphohydrolase (protein-secreting), EC 3.6.1.3, 3.6.1.5, 3.6.1.8, 3.6.1.15, 3.6.3.1, 3.6.3.2, 3.6.3.3, 3.6.3.4, 3.6.3.5, 3.6.3.6, 3.6.3.7, 3.6.3.8, 3.6.3.9, 3.6.3.10, 3.6.3.11, 3.6.3.12, 3.6.3.14, 3.6.3.15, 3.6.3.16, 3.6.3.17, 3.6.3.18, 3.6.3.19, 3.6.3.20, 3.6.3.21, 3.6.3.22, 3.6.3.23, 3.6.3.24, 3.6.3.25, 3.6.3.26, 3.6.3.27, 3.6.3.28, 3.6.3.29, 3.6.3.30, 3.6.3.31, 3.6.3.32, 3.6.3.33, 3.6.3.34, 3.6.3.35, 3.6.3.36, 3.6.3.37, 3.6.3.38, 3.6.3.39, 3.6.3.40, 3.6.3.41, 3.6.3.42, 3.6.3.43, 3.6.3.44, 3.6.3.46, 3.6.3.47, 3.6.3.48, 3.6.3.49, 3.6.3.50, 3.6.3.51, 3.6.3.52, 3.6.3.53, 3.6.4.1, 3.6.4.2, 3.6.4.3, 3.6.4.4, 3.6.4.5, 3.6.4.6, 3.6.4.7, 3.6.4.8, 3.6.4.9, 3.6.4.10, 3.6.4.11, 3.6.1.-
   H2O + ATP => ADP + Phosphate + H+  (cytosol)

2. ATP:AMP phosphotransferase, EC 2.7.4.3
   ATP + AMP <=> 2 ADP  (cytosol)

3. AMP phosphoribohydrolase, EC 3.2.2.4
   H2O + AMP <=> ribose-5-phosphate + Adenine  (cytosol)

4. AMP:pyrophosphate phosphoribosyltransferase, EC 2.4.2.7, 2.4.2.8
   PRPP + Adenine => PPi + AMP  (cytosol)

5. Adenosine:orthophosphate ribosyltransferase, EC 2.4.2.1
   Phosphate + H+ + Adenosine <=> Adenine + Ribose 1-phosphate  (cytosol)

6. Deoxyadenosine:orthophosphate ribosyltransferase, EC 2.4.2.1, 2.4.2.4
   Phosphate + H+ + Deoxyadenosine <=> Adenine + deoxyribose-1-phosphate  (cytosol)

7. Deoxyguanosine:orthophosphate ribosyltransferase, EC 2.4.2.1, 2.4.2.4
   Phosphate + H+ + Deoxyguanosine <=> Guanine + deoxyribose-1-phosphate  (cytosol)

8. GMP:pyrophosphate phosphoribosyltransferase, EC 2.4.2.7, 2.4.2.8, 2.4.2.22
   PRPP + Guanine => PPi + GMP  (cytosol)

9. ATP:(d)GMP phosphotransferase, EC 2.7.4.8
   ATP + GMP <=> ADP + GDP  (cytosol)

10. Guanosine 5'-monophosphate phosphohydrolase, EC 3.1.3.5, 3.1.3.5
   H2O + GMP => Phosphate + H+ + Guanosine  (cytosol)

11. guanosine:orthophosphate ribosyltransferase, EC 2.4.2.1, 2.4.2.15
   Phosphate + H+ + Guanosine <=> Guanine + Ribose 1-phosphate  (cytosol)

12. inosine:orthophosphate ribosyltransferase, EC 2.4.2.1, 2.4.2.15
   Phosphate + H+ + Inosine <=> HYXN + Ribose 1-phosphate  (cytosol)

13. IMP:pyrophosphate phosphoribosyltransferase, EC 2.4.2.8
   PRPP + HYXN => PPi + IMP  (cytosol)

14. Inosine 5'-monophosphate phosphohydrolase, EC 3.1.3.5, 3.1.3.5
   H2O + IMP => Phosphate + H+ + Inosine  (cytosol)

15. IMP 1,2-hydrolase (decyclizing), EC 3.5.4.10
   H2O + IMP <=> FAICAR  (cytosol)

16. IMP:NAD+ oxidoreductase, EC 1.1.1.205
   H2O + NAD + IMP <=> NADH + H+ + XMP  (cytosol)

17. Xanthosine-5'-phosphate:ammonia ligase (AMP-forming), EC 6.3.4.1, 6.3.5.2
   ATP + NH3 + XMP <=> PPi + AMP + H+ + GMP  (cytosol)

18. Xanthosine-5'-phosphate:L-glutamine amido-ligase (AMP-forming), EC 6.3.5.2
   H2O + ATP + L-Glutamine + XMP => PPi + AMP + L-Glutamate + H+ + GMP  (cytosol)

19. Xanthosine 5'-phosphate phosphohydrolase, EC 3.1.3.5, 3.1.3.5
   H2O + XMP => Phosphate + H+ + Xanthosine  (cytosol)

20. Xanthosine:orthophosphate ribosyltransferase, EC 2.4.2.1
   Phosphate + H+ + Xanthosine <=> XAN + Ribose 1-phosphate  (cytosol)

21. Xanthine:NAD+ oxidoreductase, EC 1.17.1.4, 1.1.1.204
   H2O + NAD + HYXN <=> NADH + H+ + XAN  (cytosol)

22. xanthine:NAD+ oxidoreductase, EC 1.17.1.4, 1.1.1.204
   H2O + NAD + XAN => NADH + H+ + Urate  (cytosol)

23. XMP:pyrophosphate phosphoribosyltransferase, EC 2.4.2.22, 2.4.2.8
   PRPP + XAN => PPi + XMP  (cytosol)

24. IMP:L-aspartate ligase (GDP-forming), EC 6.3.4.4
   GTP + L-Aspartate + IMP <=> Phosphate + GDP + 2 H+ + Adenylosuccinate  (cytosol)

25. N6-(1,2-Dicarboxyethyl)AMP AMP-lyase, EC 4.3.2.2
   Adenylosuccinate <=> AMP + Fumarate  (cytosol)

26. 1-(5'-Phosphoribosyl)-5-amino-4-(N-succinocarboxamide)-imidazole, EC 4.3.2.2
   SAICAR <=> Fumarate + AICAR  (cytosol)

27. 10-Formyltetrahydrofolate:5'-phosphoribosyl-5-amino-4-, EC 2.1.2.3
   10-Formyltetrahydrofolate + AICAR => Tetrahydrofolate + FAICAR  (cytosol)

28. Deoxyinosine:orthophosphate ribosyltransferase, EC 2.4.2.1, 2.4.2.4
   Phosphate + H+ + Deoxyinosine <=> HYXN + deoxyribose-1-phosphate  (cytosol)

29. Adenosine 5'-monophosphate phosphohydrolase, EC 3.1.3.5, 3.1.3.5
   H2O + AMP => Phosphate + H+ + Adenosine  (cytosol)

30. Adenosine aminohydrolase, EC 3.5.4.4
   H2O + H+ + Adenosine => NH3 + Inosine  (cytosol)

31. Adenosine 3',5'-phosphate 5'-nucleotidohydrolase, EC 3.1.4.17
   H2O + cAMP => AMP  (cytosol)

32. ATP:nucleoside-diphosphate phosphatransferase, EC 2.7.4.6
   ATP + GDP <=> ADP + GTP  (cytosol)

33. ATP:nucleoside-diphosphate phosphatransferase, EC 2.7.4.6
   ATP + NDP <=> ADP + NTP  (cytosol)

34. Guanosine 5'-triphosphate pyrophosphohydrolase, EC 3.6.1.8, 3.6.1.19
   H2O + GTP => PPi + GMP  (cytosol)

35. ATP:GTP 3'-pyrophosphotransferase, EC 2.7.6.5
   ATP + GTP => AMP + Guanosine 5'-triphosphate,3'-diphosphate  (cytosol)

36. Guanosine 3'-diphosphate 5'-triphosphate 5'-phosphohydrolase, EC 3.6.1.11, 3.6.1.40
   H2O + Guanosine 5'-triphosphate,3'-diphosphate => Phosphate + H+ + Guanosine 3',5'-bis(diphosphate)  (cytosol)

37. GTP:pyruvate O2-phosphotransferase, EC 2.7.1.40
   GDP + Phosphoenolpyruvate => Pyruvate + GTP  (cytosol)

38. ATP:nucleoside-diphosphate phosphatransferase, EC 2.7.4.6
   ATP + IDP <=> ADP + ITP  (cytosol)

39. Inosine 5'-triphosphate pyrophosphohydrolase, EC 3.6.1.8, 3.6.1.19
   H2O + ITP => PPi + IMP  (cytosol)

40. ADPribose ribophosphohydrolase, EC 3.6.1.13
   H2O + ADPribose => AMP + ribose-5-phosphate  (cytosol)

41. 5-Phosphoribosylamine:pyrophosphate phosphoribosyltransferase, EC 2.4.2.14
   H2O + L-Glutamine + PRPP => PPi + L-Glutamate + 5-Phosphoribosylamine  (cytosol)

42. 5-Phospho-D-ribosylamine:glycine ligase (ADP-forming), EC 6.3.4.13
   ATP + Glycine + 5-Phosphoribosylamine => ADP + Phosphate + H+ + GAR  (cytosol)

43. 10-Formyltetrahydrofolate:5'-phosphoribosylglycinamide, EC 2.1.2.2
   10-Formyltetrahydrofolate + GAR => H+ + Tetrahydrofolate + N-Formyl-GAR  (cytosol)

44. 5'-Phosphoribosylformylglycinamide:L-glutamine amido-ligase, EC 6.3.5.3
   H2O + ATP + L-Glutamine + N-Formyl-GAR => ADP + Phosphate + L-Glutamate + H+ + 5'-Phosphoribosylformylglycinamidine  (cytosol)

45. 2-(Formamido)-N1-(5-phosphoribosyl)acetamidine cyclo-ligase, EC 6.3.3.1
   ATP + 5'-Phosphoribosylformylglycinamidine <=> ADP + Phosphate + H+ + AIR  (cytosol)

46. Allantoate amidinohydrolase, EC 3.5.3.4
   Urea + Ureidoglycolate => H2O + Allantoate  (cytosol)

47. allantoate amidinohydrolase (decarboxylating), EC 3.5.3.9
   H2O + 2 H+ + Allantoate => CO2 + NH3 + Ureidoglycine  (cytosol)

48. Deoxyadenosine aminohydrolase, EC 3.5.4.4
   H2O + H+ + Deoxyadenosine => NH3 + Deoxyinosine  (cytosol)

49. XTP pyrophosphohydrolase, EC 3.6.1.19
   H2O + XTP => PPi + XMP  (cytosol)

50. ATP:nucleoside-diphosphate phosphatransferase, EC 2.7.4.6
   ATP + dIDP <=> ADP + dITP  (cytosol)

51. 2'-Deoxyinosine-5'-triphosphate pyrophosphohydrolase, EC 3.6.1.19
   H2O + dITP => PPi + dIMP  (cytosol)

52. 1-(5'-Phosphoribosyl)-5-amino-4-imidazolecarboxamide:pyrophosphate, EC 2.4.2.7
   PRPP + 5-Amino-4-imidazolecarboxyamide => PPi + AICAR  (cytosol)

53. 1-(5-Phosphoribosyl)-5-amino-4-carboxyimidazole:L-aspartate ligase, EC 6.3.2.6
   ATP + L-Aspartate + 5'-Phosphoribosyl-4-carboxy-5-aminoimidazole => ADP + Phosphate + 2 H+ + SAICAR  (cytosol)

54. 5-carboxyamino-1-(5-phospho-D-ribosyl)imidazole carboxymutase, EC 5.4.99.18
   5'-Phosphoribosyl-4-carboxy-5-aminoimidazole => H+ + 5-phosphoribosyl-5-carboxyaminoimidazole  (cytosol)

55. Ribonucleotide reductase: GDP, EC 1.17.4.1
   GDP + trdrd => H2O + dGDP + trdox  (cytosol)

56. ATP:nucleoside-diphosphate phosphatransferase, EC 2.7.4.6
   ATP + dGDP <=> ADP + dGTP  (cytosol)

57. 2'-Deoxyguanosine 5'-triphosphate pyrophosphohydrolase, EC 3.6.1.19
   H2O + dGTP => PPi + dGMP  (cytosol)

58. 2'-Deoxyguanosine 5'-monophosphate phosphohydrolase, EC 3.1.3.5, 3.1.3.5
   H2O + dGMP => Phosphate + H+ + Deoxyguanosine  (cytosol)

59. dGTP triphosphohydrolase, EC 3.1.5.1
   H+ + Deoxyguanosine + Triphosphate => H2O + dGTP  (cytosol)

60. ATP:(d)GMP phosphotransferase, EC 2.7.4.12, 2.7.4.8
   ATP + dGMP <=> ADP + dGDP  (cytosol)

61. dATP:pyruvate O2-phosphotransferase, EC 2.7.1.40
   Phosphoenolpyruvate + dGDP => Pyruvate + dGTP  (cytosol)

62. Ribonucleotide reductase: GTP, EC 1.17.4.2
   GTP + trdrd => H2O + dGTP + trdox  (cytosol)

63. P1,P4-Bis(5'-nucleosyl)-tetraphosphate nucleotidebisphosphohydrolase, EC 3.6.1.41
   H2O + AppppA => 2 ADP  (cytosol)

64. ADP:ATP adenylyltransferase, EC 2.7.7.53
   Phosphate + H+ + AppppA => ATP + ADP  (cytosol)

65. ATP:sulfate adenylyltransferase, EC 2.7.7.4
   ATP + Sulfate + H+ => PPi + APS  (cytosol)

66. APS:ATP adenylyltransferase, EC 2.7.7.53
   ATP + APS => Sulfate + H+ + AppppA  (cytosol)

Subsystem: Purine metabolism